rosmarinic acid biosynthesis I in an organism or community that the file does not name
Subsystem of bsubtilis (hollowjellyfish0405/GEM-Analysis-gapseq-AlphaGEM-Zebrafish), a genome-scale metabolic model of an organism or community that the file does not name. It holds 4 reactions and 7 genes.

- 2-Oxoglutarate + L-Tryptophan <-> L-Glutamate + Indolepyruvate in the cytosol. L-Tryptophan:2-oxoglutarate aminotransferase (EC 2.6.1.1, 2.6.1.57, 2.6.1.27), encoded by sp_P16524_P16524 or sp_P53001_P53001 or sp_Q795M6_Q795M6.
- 2-Oxoglutarate + 5-Hydroxy-L-tryptophan <-> L-Glutamate + 5-Hydroxyindolepyruvate in the cytosol. 5-Hydroxy-L-tryptophan:2-oxoglutarate aminotransferase (EC 2.6.1.1, 2.6.1.57, 2.6.1.27), encoded by sp_P16524_P16524 or sp_P53001_P53001 or sp_Q795M6_Q795M6.
- L-Phenylalanine -> NH3 + (E)-Cinnamate in the cytosol. L-phenylalanine ammonia-lyase (trans-cinnamate-forming) (EC 4.3.1.23, 4.3.1.25), encoded by sp_P10944_P10944.
- ATP + CoA + Ferulate -> PPi + H+ + AMP + Feruloyl-CoA in the cytosol. Ferulate:CoA ligase (AMP-forming) (EC 6.2.1.34), encoded by sp_O31826_O31826 or sp_P23971_P23971 or sp_P96575_P96575.